Heavy Metal Tolerance in an organism or community that the file does not name
Subsystem of NP_bin_60_pep (JianfengLiu1/Biohydrogen_GEMs_iMeta), a genome-scale metabolic model of an organism or community that the file does not name. It holds 4 reactions and 1 gene.
The model file names no subsystems; reactions are grouped by the subsystem or pathway that their identifiers have in BiGG, VMH, KEGG or MetaCyc, so a group may be only a fragment of its pathway.

1. Cadmium  Cd2  transport out via proton antiport  cytosolexternal
   Cadmium [cytosol] + H+ [periplasm] → Cadmium [extracellular space] + H+ [cytosol]
   Genes: NP_bin_60_GM001782

2. Cadmium  Cd2  transport out via proton antiport  periplasmexternal
   Cadmium [periplasm] + H+ [periplasm] → Cadmium [extracellular space] + H+ [cytosol]
   Genes: NP_bin_60_GM001782

3. Zinc  Zn2  transport out via proton antiport  cytosolexternal
   H+ [periplasm] + Zinc [cytosol] → H+ [cytosol] + Zinc [extracellular space]
   Genes: NP_bin_60_GM001782

4. Zinc  Zn2  transport out via proton antiport  periplasmexternal
   H+ [periplasm] + Zinc [periplasm] → H+ [cytosol] + Zinc [extracellular space]
   Genes: NP_bin_60_GM001782